One carbon pool by folate in Lactiplantibacillus plantarum
Subsystem of Lactobacillus plantarum strain NI326 (Tjmoutinho/Lactobacillus), a genome-scale metabolic model of Lactiplantibacillus plantarum. It holds 11 reactions and 7 genes.
The model file names no subsystems; reactions are grouped by the subsystem or pathway that their identifiers have in BiGG, VMH, KEGG or MetaCyc, so a group may be only a fragment of its pathway.

- NADP + 5-Methyltetrahydrofolate ⇌ NADPH + H+ + 5-10-Methylenetetrahydrofolate in the cytosol. 5-methyltetrahydrofolate:NADP+ oxidoreductase (EC 1.5.1.20), encoded by 1590_._593_._peg_._1178.
- NADP + 5-10-Methylenetetrahydrofolate ⇌ NADPH + 5-10-Methenyltetrahydrofolate in the cytosol. 5,10-methylenetetrahydrofolate:NADP+ oxidoreductase (EC 1.5.1.5), encoded by 1590_._593_._peg_._1382 and 1590_._593_._peg_._1382.
- H2O + 5-10-Methenyltetrahydrofolate ⇌ H+ + 10-Formyltetrahydrofolate in the cytosol. 5,10-Methenyltetrahydrofolate 5-hydrolase(decyclizing) (EC 3.5.4.9), encoded by 1590_._593_._peg_._1544 or (1590_._593_._peg_._1382 and 1590_._593_._peg_._1382).
- ATP + Formate + Tetrahydrofolate ⇌ ADP + Phosphate + 10-Formyltetrahydrofolate in the cytosol. Formate:tetrahydrofolate ligase (ADP-forming) (EC 6.3.4.3), encoded by 1590_._593_._peg_._1544.
- 2 H+ + Tetrahydrofolate + N-Formyl-GAR ⇌ H2O + 5-10-Methenyltetrahydrofolate + GAR in the cytosol. rxn03005 (EC 2.1.2.2), encoded by 1590_._593_._peg_._2357.
- H2O + 5-10-Methenyltetrahydrofolate ⇌ H+ + 5-Formyltetrahydrofolate in the cytosol. S-Aminomethyldihydrolipoylprotein:(6S)-tetrahydrofolate aminomethyltransferase (ammonia-forming) (EC 2.1.2.10), encoded by 1590_._593_._peg_._2357.
- L-Glutamate + 5-Formyltetrahydrofolate ⇌ H+ + Tetrahydrofolate + N-Formyl-L-glutamate in the cytosol. 5-Formyltetrahydrofolate:L-glutamate N-formiminotransferase (EC 2.1.2.5), encoded by 1590_._593_._peg_._1398.
- NADP + Tetrahydrofolate ⇌ NADPH + H+ + Dihydrofolate in the cytosol. 5,6,7,8-Tetrahydrofolate:NADP+ oxidoreductase (EC 1.5.1.3), encoded by 1590_._593_._peg_._1621.
- NADP + Dihydrofolate ⇌ NADPH + H+ + Folate in the cytosol. Dihydrofolate:NADP+ oxidoreductase (EC 1.5.1.3), encoded by 1590_._593_._peg_._1621.
- ATP + 5-Formyltetrahydrofolate → ADP + Phosphate + 5-10-Methenyltetrahydrofolate in the cytosol. 5-Formyltetrahydrofolate cyclo-ligase (ADP-forming) (EC 6.3.3.2), encoded by 1590_._593_._peg_._1356.
- NAD + 5-Methyltetrahydrofolate ⇌ NADH + H+ + 5-10-Methylenetetrahydrofolate in the cytosol. 5-methyltetrahydrofolate:NAD+ oxidoreductase (EC 1.5.1.20), encoded by 1590_._593_._peg_._1178.

Genes: 1590_._593_._peg_._1178, 1590_._593_._peg_._1382, 1590_._593_._peg_._1398, 1590_._593_._peg_._1544, 1590_._593_._peg_._1356, 1590_._593_._peg_._2357, 1590_._593_._peg_._1621